AGORA2 Shigella sonnei 53G: Vitamin B2 metabolism
Organism: Shigella sonnei 53G
13 reactions and 13 genes.

- D-ribulose 5-phosphate(2-) => 3,4-dihydroxy-2-butanone 4-phosphate + Formate + H+ in the cytosol. 3,4-Dihydroxy-2-butanone-4-phosphate synthase (EC 4.1.99.12), encoded by Shigella_sonnei_53G__.RAST.CDS.3684 and Shigella_sonnei_53G__.RAST.CDS.2167.
- 4-(1-D-Ribitylamino)-5-aminouracil + 3,4-dihydroxy-2-butanone 4-phosphate => 6,7-Dimethyl-8-(1-D-ribityl)lumazine + 2 H2O + phosphate in the cytosol. riboflavin synthase (EC 2.5.1.9), encoded by Shigella_sonnei_53G__.RAST.CDS.412.
- 2 6,7-Dimethyl-8-(1-D-ribityl)lumazine => 4-(1-D-Ribitylamino)-5-aminouracil + Riboflavin in the cytosol. riboflavin synthase (EC 2.5.1.9), encoded by Shigella_sonnei_53G__.RAST.CDS.1707.
- ATP + Riboflavin => ADP + FMN + H+ in the cytosol. Riboflavin Kinase (EC 2.7.1.26), encoded by Shigella_sonnei_53G__.RAST.CDS.32 and Shigella_sonnei_53G__.RAST.CDS.32.
- ATP + FMN + H+ => FAD + Diphosphate in the cytosol. FMN Adenylyltransferase (EC 2.7.7.2), encoded by Shigella_sonnei_53G__.RAST.CDS.32 and Shigella_sonnei_53G__.RAST.CDS.32.
- FMN + H+ + NADH => Reduced FMN + NAD+ in the cytosol. FMN reductase (EC 1.5.1.29), encoded by Shigella_sonnei_53G__.RAST.CDS.993.
- 4 Fe2+ + 4 H+ + O2 => 4 Fe3+ + 2 H2O in the cytosol. Ferroxidase (EC 1.16.3.1), encoded by Shigella_sonnei_53G__.RAST.CDS.849.
- GTP + 3 H2O => 2,5-Diamino-6-hydroxy-4-(5-phosphoribosylamino)-pyrimidine + Formate + 2 H+ + Diphosphate in the cytosol. GTP cyclohydrolase II (EC 3.5.4.25), encoded by Shigella_sonnei_53G__.RAST.CDS.2167.
- 2,5-Diamino-6-hydroxy-4-(5-phosphoribosylamino)-pyrimidine + H2O + H+ => 5-Amino-6-(5-phosphoribosylamino)uracil + Ammonium in the cytosol. diaminohydroxyphosphoribosylaminopyrimidine deaminase (EC 3.5.4.26), encoded by Shigella_sonnei_53G__.RAST.CDS.411 and Shigella_sonnei_53G__.RAST.CDS.411.
- 5-Amino-6-(5-phosphoribosylamino)uracil + H+ + NADPH => 5-Amino-6-(5-phosphoribitylamino)uracil + NADP+ in the cytosol. 5-amino-6-(5-phosphoribosylamino)uracil reductase (EC 1.1.1.193), encoded by Shigella_sonnei_53G__.RAST.CDS.411.
- 5-Amino-6-(5-phosphoribitylamino)uracil + H2O => 4-(1-D-Ribitylamino)-5-aminouracil + phosphate in the cytosol. pyrimidine phosphatase (EC 3.1.3.-), no gene assigned.
- ATP + GTP => AMP + Guanosine 3-diphosphate 5-triphosphate + H+ in the cytosol. GTP diphosphokinase (EC 2.7.6.5), encoded by Shigella_sonnei_53G__.RAST.CDS.3407 or Shigella_sonnei_53G__.RAST.CDS.4289.
- H2O + NMN => phosphate + N-Ribosylnicotinamide in the cytosol. 5-Nucleotidase (dTMP) (EC 3.1.3.35, 3.1.3.5, 3.1.3.89), encoded by (Shigella_sonnei_53G__.RAST.CDS.5368 or Shigella_sonnei_53G__.RAST.CDS.490) or Shigella_sonnei_53G__.RAST.CDS.4845.